Aromatic Compounds Degradation, B Ketoadipate pathway in an organism or community that the file does not name
Subsystem of P1_A1 (Mvgnu/glyclact), a genome-scale metabolic model of an organism or community that the file does not name. It holds 7 reactions and 1 gene.
The model file names no subsystems; reactions are grouped by the subsystem or pathway that their identifiers have in BiGG, VMH, KEGG or MetaCyc, so a group may be only a fragment of its pathway.

- Benzoate + H+ + NADH + O2 → Cis-1,2-Dihydroxycyclohexa-3,5-diene-1-carboxylate + NAD+ in the cytosol. Benzoate 1,2-dioxygenase (EC 1.14.12.10), no gene assigned.
- Cis-1,2-Dihydroxycyclohexa-3,5-diene-1-carboxylate + NAD+ → Catechol + CO2 + NADH in the cytosol. 1,2-dihydrodihydroxybenzoate dehydrogenase (EC 1.3.1.25), no gene assigned.
- 5-Oxo-4,5-dihydrofuran-2-acetate + H2O → 3-Oxoadipate + H+ in the cytosol. 3-oxoadipate enol-lactone hydrolase (EC 3.1.1.24), no gene assigned.
- 3-Oxoadipate + Succinyl-CoA → 3-Oxoadipyl-CoA + Succinate in the cytosol. 3-oxoadipate CoA-transferase (EC 2.8.3.6), no gene assigned.
- H+ + NADH + O2 + Vanillate → 3,4-Dihydroxybenzoate + Formaldehyde + H2O + NAD+ in the cytosol. Vanillateoxygen oxidoreductase  demethylating (EC 1.14.13.82), encoded by MBNKMGEK_04969.
- 3,4-Dihydroxybenzoate + O2 → Cis,cis-Butadiene-1,2,4-tricarboxylate + 2 H+ in the cytosol. Protocatechuate 3 4 dioxygenase (EC 1.13.11.3), no gene assigned.
- Cis,cis-Butadiene-1,2,4-tricarboxylate + H+ → 4-Carboxymuconolactone in the cytosol. 3 carboxy cis cis muconate cycloisomerase (EC 5.5.1.2), no gene assigned.